100886.0 (lanl/friendlyNets): Peptidoglycan biosynthesis
Organism: Catenibacterium mitsuokai
6 reactions and 4 genes.
The model file names no subsystems; reactions are grouped by the subsystem or pathway that their identifiers have in BiGG, VMH, KEGG or MetaCyc, so a group may be only a fragment of its pathway.

- Ala-Ala + UDP-N-acetylmuramoyl-L-alanyl-gamma-D-glutamyl-L-lysine + ATP -> ADP + Phosphate + H+ + UDPMurAc(oyl-L-Ala-D-gamma-Glu-L-Lys-D-Ala-D-Ala) in the cytosol. UDP-N-acetylmuramoyl-L-alanyl-D-glutamyl-L-lysine:alanyl-D-alanine (EC 6.3.2.10), encoded by NQ499_RS02685.
- Undecaprenylphosphate + UDPMurAc(oyl-L-Ala-D-gamma-Glu-L-Lys-D-Ala-D-Ala) <-> MurAc(oyl-L-Ala-D-gamma-Glu-L-Lys-D-Ala-D-Ala)-diphospho- undecaprenol + UMP in the cytosol. UDPMurAc(oyl-L-Ala-D-gamma-Glu-L-Lys-D-Ala-D-Ala):undecaprenyl-phosphate phospho-N-acetylmuramoyl-pentapeptide-transferase (EC 2.7.8.13), encoded by mraY.
- UDP-N-acetylmuramoyl-L-alanyl-D-glutamyl-6-carboxy-L-lysyl-D-alanyl- D-alanine + Undecaprenylphosphate <-> UMP + Undecaprenyl-diphospho-N-acetylmuramoyl-L-alanyl-D-glutamyl-meso-2-6-diaminopimeloyl-D-alanyl-D-alanine in the cytosol. UDP-N-acetylmuramoyl-L-alanyl-gamma-D-glutamyl-meso-2,6-diaminopimeloyl-D-alanyl-D-alanine:undecaprenyl-phosphate phospho-N-acetylmuramoyl-pentapeptide-transferase (EC 2.7.8.13), encoded by mraY.
- UDP-N-acetylglucosamine + Undecaprenyl-diphospho-N-acetylmuramoyl-L-alanyl-D-glutamyl-meso-2-6-diaminopimeloyl-D-alanyl-D-alanine <-> UDP + Undecaprenyl-diphospho-N-acetylmuramoyl--N-acetylglucosamine-L-ala-D-glu-meso-2-6-diaminopimeloyl-D-ala-D-ala in the cytosol. UDP-N-acetyl-D-glucosamine:undecaprenyl-diphospho-N-acetylmuramoyl-L-alanyl-gamma-D-glutamyl-meso-2,6-diaminopimeloyl-D-alanyl-D-alanine 4-beta-N-acetylglucosaminlytransferase (EC 2.4.1.227), encoded by murG.
- UDP-N-acetylglucosamine + MurAc(oyl-L-Ala-D-gamma-Glu-L-Lys-D-Ala-D-Ala)-diphospho- undecaprenol <-> Undecaprenyl-diphospho-N-acetylmuramoyl-(N-acetylglucosamine)-L-alanyl-gamma-D-glutamyl-L-lysyl-D-alanyl-D-alanine + UDP in the cytosol. UDP-N-acetyl-D-glucosamine:N-acetyl-alpha-D-muramyl(oyl-L-Ala-gamma-D-Glu-L-Lys-D-Ala-D-Ala)-diphosphoundecaprenol 4-beta-N-acetylglucosaminlytransferase (EC 2.4.1.227), encoded by murG.
- H2O + Bactoprenyl diphosphate -> Phosphate + 2 H+ + Undecaprenylphosphate in the cytosol. Undecaprenyl-diphosphate phosphohydrolase (EC 3.6.1.27), encoded by NQ499_RS10730.

Genes: murG, mraY, NQ499_RS02685, NQ499_RS10730